One subsystem of Burkholderia.gladioli_4_model (LanCong07/maize), a genome-scale metabolic model of Burkholderia gladioli: 1 reaction.
The model file names no subsystems; reactions are grouped by the subsystem or pathway that their identifiers have in BiGG, VMH, KEGG or MetaCyc, so a group may be only a fragment of its pathway.

Boundary reactions, cytosol, enters the system: Zinc.

Subsystem: Channel-type facilitator